universal_model_io (krotlkpt/D_glgC_FBA): Drug metabolism - cytochrome P450
Organism: an organism or community that the file does not name
11 reactions.
The model file names no subsystems; reactions are grouped by the subsystem or pathway that their identifiers have in BiGG, VMH, KEGG or MetaCyc, so a group may be only a fragment of its pathway.

1. Citalopram:oxygen oxidoreductase (deaminating) (CITALOR)
   Citalopram + H2O + O2 => Citalopram aldehyde + Dimethylamine + Hydrogen peroxide  (cytosol)

2. Citalopram aldehyde:oxygen oxidoreductase (CITALALDOR), EC 1.2.3.1
   Citalopram aldehyde + H2O + O2 => Citalopram propionic acid + Hydrogen peroxide + H+  (cytosol)

3. Lidocaine demethylase (LIDODM)
   Lidocaine + 2 O2 => 2 Formate + 2 H+ + Monoethylglycinexylidide  (cytosol)

4. Lidocaine monooxygenase (LIDOMO), EC 1.14.13.-, 1.14.14.1
   H+ + Lidocaine + Nicotinamide adenine dinucleotide phosphate - reduced + O2 => 3-Hydroxylidocaine + H2O + Nicotinamide adenine dinucleotide phosphate  (cytosol)

5. Monoethylglycinexylidide amidohydrolase (MEGLYXYLAMH), EC 3.1.1.1
   H2O + Monoethylglycinexylidide => 2,6-Dimethylaniline + N-Ethylglycine + H+  (extracellular space)

6. Citalopram demethylase (CITALDM)
   Citalopram + O2 => Demethylcitalopram + Formate + H+  (cytosol)

7. Demethylcitalopram demethylase (DMCITALDM)
   Demethylcitalopram + O2 => Didemethylcitalopram + Formate + H+  (cytosol)

8. Didemethylcitalopram:oxygen oxidoreductase (deaminating) (DDMCITALOR), EC 1.4.3.4
   Didemethylcitalopram + H2O + O2 => Citalopram aldehyde + Hydrogen peroxide + Ammonium  (cytosol)

9. Demethylcitalopram:oxygen oxidoreductase (deaminating) (DMCITALOR), EC 1.4.3.4
   Demethylcitalopram + H2O + O2 => Citalopram aldehyde + Hydrogen peroxide + Methylamine  (cytosol)

10. Citalopram monooxygenase (CITALMO)
   Citalopram + Nicotinamide adenine dinucleotide - reduced + O2 => Citalopram N-oxide + H2O + Nicotinamide adenine dinucleotide  (cytosol)

11. Lidocaine amidohydrolase (LIDOAMH), EC 3.1.1.1
   H2O + Lidocaine => 2,6-Dimethylaniline + N,N-Diethylglycine + H+  (extracellular space)